One subsystem of KBase model GCF_000009865.1, a genome-scale metabolic model of Staphylococcus haemolyticus JCSC1435: 21 reactions and 26 genes.
The model file names no subsystems; reactions are grouped by the subsystem or pathway that their identifiers have in BiGG, VMH, KEGG or MetaCyc, so a group may be only a fragment of its pathway.

1. ATP:oxaloacetate carboxy-lyase (transphosphorylating;phosphoenolpyruvate-forming), EC 4.1.1.49
   ATP + Oxaloacetate -> ADP + CO2 + Phosphoenolpyruvate  (cytosol)
   Genes: SH_RS05565

2. ATP:pyruvate 2-O-phosphotransferase, EC 2.7.1.40
   ATP + Pyruvate <-> ADP + Phosphoenolpyruvate + H+  (cytosol)
   Genes: SH_RS06005

3. 2-phospho-D-glycerate hydro-lyase (phosphoenolpyruvate-forming), EC 4.2.1.11
   2-Phospho-D-glycerate <-> H2O + Phosphoenolpyruvate  (cytosol)
   Genes: SH_RS10220

4. (S)-Lactate:NAD+ oxidoreductase, EC 1.1.1.27
   NAD + L-Lactate <-> NADH + Pyruvate + H+  (cytosol)
   Genes: SH_RS02420

5. pyruvate:thiamin diphosphate acetaldehydetransferase (decarboxylating), EC 1.2.4.1, 2.2.1.6, 4.1.1.1
   Pyruvate + TPP + H+ -> CO2 + 2-Hydroxyethyl-ThPP  (cytosol)
   Genes: SH_RS01745 or (SH_RS04655 and SH_RS04650) or SH_RS02125 or (SH_RS09065 and SH_RS09070)

6. 2-(alpha-Hydroxyethyl)thiamine diphosphate:lipoamide, EC 1.2.4.1
   Lipoamide + 2-Hydroxyethyl-ThPP <-> TPP + S-Acetyldihydrolipoamide  (cytosol)
   Genes: SH_RS09065 and SH_RS09070

7. rxn00544, EC 4.1.1.1
   TPP + Acetaldehyde <-> 2-Hydroxyethyl-ThPP  (cytosol)
   Genes: SH_RS01745

8. acetyl-CoA:enzyme N6-(dihydrolipoyl)lysine S-acetyltransferase, EC 2.3.1.12
   Acetyl-CoA + Dihydrolipoamide <-> CoA + S-Acetyldihydrolipoamide  (cytosol)
   Genes: SH_RS09060 or SH_RS01030

9. 2-Phospho-D-glycerate 2,3-phosphomutase, EC 5.4.2.1, 5.4.2.11, 5.4.2.12
   2-Phospho-D-glycerate <-> 3-Phosphoglycerate  (cytosol)
   Genes: SH_RS02950 or SH_RS10225

10. ATP:3-phospho-D-glycerate 1-phosphotransferase, EC 2.7.2.3
   ATP + 3-Phosphoglycerate <-> ADP + 1,3-Bisphospho-D-glycerate  (cytosol)
   Genes: SH_RS10235

11. D-Glyceraldehyde-3-phosphate:NAD+ oxidoreductase(phosphorylating), EC 1.2.1.12, 1.2.1.59
   NAD + Phosphate + Glyceraldehyde3-phosphate <-> NADH + H+ + 1,3-Bisphospho-D-glycerate  (cytosol)
   Genes: SH_RS10240

12. 3-Phospho-D-glyceroyl phosphate phosphohydrolase, EC 3.6.1.7
   H2O + 1,3-Bisphospho-D-glycerate -> Phosphate + H+ + 3-Phosphoglycerate  (cytosol)
   Genes: SH_RS07330

13. D-Glyceraldehyde-3-phosphate:NADP+ oxidoreductase(phosphorylating), EC 1.2.1.13, 1.2.1.59
   NADPH + H+ + 1,3-Bisphospho-D-glycerate -> NADP + Phosphate + Glyceraldehyde3-phosphate  (cytosol)
   Genes: SH_RS06055

14. D-glyceraldehyde-3-phosphate aldose-ketose-isomerase, EC 5.3.1.1
   Glyceraldehyde3-phosphate <-> Glycerone-phosphate  (cytosol)
   Genes: SH_RS10230

15. Ethanol:NAD+ oxidoreductase, EC 1.1.1.1, 1.1.1.71
   NAD + Ethanol <-> NADH + H+ + Acetaldehyde  (cytosol)
   Genes: SH_RS01730

16. Acetaldehyde:NAD+ oxidoreductase, EC 1.2.1.3, 1.2.1.5
   H2O + NAD + Acetaldehyde -> NADH + Acetate + 2 H+  (cytosol)
   Genes: SH_RS04895 and SH_RS04315

17. Acetate:CoA ligase (AMP-forming), EC 6.2.1.1
   ATP + CoA + Acetate <-> PPi + AMP + Acetyl-CoA + H+  (cytosol)
   Genes: SH_RS05820

18. alpha-D-Glucose 6-phosphate ketol-isomerase, EC 5.1.3.15, 5.3.1.9
   D-glucose-6-phosphate <-> beta-D-Glucose 6-phosphate  (cytosol)
   Genes: SH_RS09665

19. beta-D-Glucose 6-phosphate ketol-isomerase, EC 5.3.1.9
   beta-D-Glucose 6-phosphate <-> D-fructose-6-phosphate  (cytosol)
   Genes: SH_RS09665

20. ATP:beta-D-glucose 6-phosphotransferase, EC 2.7.1.1, 2.7.1.2
   ATP + beta-D-Glucose <-> ADP + H+ + beta-D-Glucose 6-phosphate  (cytosol)
   Genes: SH_RS06680

21. D-glucose 1-epimerase, EC 5.1.3.3
   D-Glucose <-> beta-D-Glucose  (cytosol)
   Genes: SH_RS03345

Subsystem: Glycolysis / Gluconeogenesis